Transport, extracellular in Anaerococcus lactolyticus S7 1 13
Subsystem of AGORA2 Anaerococcus lactolyticus S7 1 13, a genome-scale metabolic model of Anaerococcus lactolyticus S7 1 13, version 2.01. It holds 129 reactions and 111 genes.

reaction | equation | compartment | EC | gene rule | PMID
3MOPt2r: 3-Methyl-2-oxopentanoate transport via proton symport reversible | 3-methyl-2-oxopentanoate [extracellular space] + H+ [extracellular space] <-> 3-methyl-2-oxopentanoate [cytosol] + H+ [cytosol] | several | - | - | -
4HBZt2: 4-Hydroxybenzoate transport via proton symport | 4-hydroxybenzoate [extracellular space] + H+ [extracellular space] <-> 4-hydroxybenzoate [cytosol] + H+ [cytosol] | several | - | - | -
ACALDt: Acetaldehyde Reversible Transport | Acetaldehyde [extracellular space] <-> Acetaldehyde [cytosol] | several | - | - | -
ACGApts: N-Acetyl-D-glucosamine transport via PEP:Pyr PTS | N-acetyl-D-glucosamine [extracellular space] + Phosphoenolpyruvate [cytosol] -> N-acetyl-D-glucosamine 6-phosphate(2-) [cytosol] + Pyruvate [cytosol] | several | 2.7.1.69 | unknown genes and HMPREF1630_RS08630 and unknown gene | -
ACtr: acetate transporter | Acetate [extracellular space] <-> Acetate [cytosol] | several | - | - | -
ADNCNT3tc: Adenosine Transport Cnt3 | Adenosine [extracellular space] + H+ [extracellular space] <-> Adenosine [cytosol] + H+ [cytosol] | several | - | - | -
ADOCBLabc: Adenosylcobalamin transport via ABC system | Adenosylcobalamin [extracellular space] + ATP [cytosol] + H2O [cytosol] -> Adenosylcobalamin [cytosol] + ADP [cytosol] + H+ [cytosol] + phosphate [cytosol] | several | - | unknown gene and HMPREF1630_RS00715 and (HMPREF1630_RS05620 or HMPREF1630_RS07060) | -
AHCYSts: Transport of S-adenosyl-L-homocysteine, secretion | S-Adenosyl-L-homocysteine [cytosol] -> S-Adenosyl-L-homocysteine [extracellular space] | several | - | - | -
ALAASPabc: L-alanyl-L-aspartate transport via ABC system | L-alanyl-L-aspartate [extracellular space] + ATP [cytosol] + H2O [cytosol] -> ADP [cytosol] + L-alanyl-L-aspartate [cytosol] + H+ [cytosol] + phosphate [cytosol] | several | - | HMPREF1630_RS03790 or HMPREF1630_RS03795 or (HMPREF1630_RS03810 or HMPREF1630_RS03815 or HMPREF1630_RS06305 or HMPREF1630_RS06190) | -
ALAGLNabc: L-alanyl-L-glutamine transport via ABC system | L-alanyl-L-glutamine [extracellular space] + ATP [cytosol] + H2O [cytosol] -> ADP [cytosol] + L-alanyl-L-glutamine [cytosol] + H+ [cytosol] + phosphate [cytosol] | several | - | HMPREF1630_RS03790 or HMPREF1630_RS03795 or (HMPREF1630_RS06190 or HMPREF1630_RS03815 or HMPREF1630_RS06305 or HMPREF1630_RS03810) | -
ALAGLUabc: L-alanyl-L-glutamate transport via ABC system | L-alanyl-L-glutamate [extracellular space] + ATP [cytosol] + H2O [cytosol] -> ADP [cytosol] + L-alanyl-L-glutamate [cytosol] + H+ [cytosol] + phosphate [cytosol] | several | - | HMPREF1630_RS03790 or HMPREF1630_RS03795 or (HMPREF1630_RS03810 or HMPREF1630_RS03815 or HMPREF1630_RS06305 or HMPREF1630_RS06190) | -
ALAGLYabc: L-alanylglycine transport via ABC system | L-alanylglycine [extracellular space] + ATP [cytosol] + H2O [cytosol] -> ADP [cytosol] + L-alanylglycine [cytosol] + H+ [cytosol] + phosphate [cytosol] | several | - | HMPREF1630_RS03790 or HMPREF1630_RS03795 or (HMPREF1630_RS06190 or HMPREF1630_RS06305 or HMPREF1630_RS03815 or HMPREF1630_RS03810) | -
ALAHISabc: L-alanyl-L-histidine transport via ABC system | L-alanyl-L-histidine [extracellular space] + ATP [cytosol] + H2O [cytosol] -> ADP [cytosol] + L-alanyl-L-histidine [cytosol] + H+ [cytosol] + phosphate [cytosol] | several | - | HMPREF1630_RS03790 or HMPREF1630_RS03795 or (HMPREF1630_RS03810 or HMPREF1630_RS03815 or HMPREF1630_RS06305 or HMPREF1630_RS06190) | -
ALALEUabc: L-alanyl-L-leucine transport via ABC system | L-alanyl-L-leucine [extracellular space] + ATP [cytosol] + H2O [cytosol] -> ADP [cytosol] + L-alanyl-L-leucine [cytosol] + H+ [cytosol] + phosphate [cytosol] | several | - | HMPREF1630_RS03790 or HMPREF1630_RS03795 or (HMPREF1630_RS06190 or HMPREF1630_RS06305 or HMPREF1630_RS03815 or HMPREF1630_RS03810) | -
ALATHRabc: L-alanyl-L-threonine transport via ABC system | L-alanyl-L-threonine [extracellular space] + ATP [cytosol] + H2O [cytosol] -> ADP [cytosol] + L-alanyl-L-threonine [cytosol] + H+ [cytosol] + phosphate [cytosol] | several | - | HMPREF1630_RS03790 or HMPREF1630_RS03795 or (HMPREF1630_RS03810 or HMPREF1630_RS06190 or HMPREF1630_RS06305 or HMPREF1630_RS03815) | -
ALAt4r: Alanine-Sodium symporter | L-alanine [extracellular space] + Sodium [extracellular space] <-> L-alanine [cytosol] + Sodium [cytosol] | several | - | HMPREF1630_RS04165 | -
ARBTpts: arbutin transport via PEP:Pyr PTS | Arbutin [extracellular space] + Phosphoenolpyruvate [cytosol] -> Arbutin 6-phosphate [cytosol] + Pyruvate [cytosol] | several | - | HMPREF1630_RS01505 and unknown gene and HMPREF1630_RS08630 and HMPREF1630_RS01505 and HMPREF1630_RS01505 | -
ARBabc: L-arabinose transport via ABC system | L-arabinose [extracellular space] + ATP [cytosol] + H2O [cytosol] -> ADP [cytosol] + L-arabinose [cytosol] + H+ [cytosol] + phosphate [cytosol] | several | 3.6.3.17 | (HMPREF1630_RS00590 and HMPREF1630_RS00595 and unknown gene) or HMPREF1630_RS00575 | -
ARGt2: L arginine transport in via proton symport | L-arginine [extracellular space] + H+ [extracellular space] -> L-arginine [cytosol] + H+ [cytosol] | several | - | - | -
ASPabc: L-aspartate transport via ABC system | L-aspartate [extracellular space] + ATP [cytosol] + H2O [cytosol] -> ADP [cytosol] + L-aspartate [cytosol] + H+ [cytosol] + phosphate [cytosol] | several | 3.6.3.21 | unknown genes and HMPREF1630_RS05350 and unknown gene | -
BHBtp: Transport of (R)-3-hydroxybutanoate [extraorganism-cytosol](passive) | (R)-3-hydroxybutyrate [extracellular space] <-> (R)-3-hydroxybutyrate [cytosol] | several | - | HMPREF1630_RS01680 or HMPREF1630_RS01675 | -
BUTt2r: Butyrate Transport via Proton Symport, Reversible | Butyrate [extracellular space] + H+ [extracellular space] <-> Butyrate [cytosol] + H+ [cytosol] | several | - | - | -
CAt4i: Calcium transport via proton antiport, irreversible | calcium(2+) [extracellular space] + H+ [cytosol] -> calcium(2+) [cytosol] + H+ [extracellular space] | several | - | - | -
CBL1abc: Cob(1)alamin transport via ABC system | ATP [cytosol] + Cob(I)alamin [extracellular space] + H2O [cytosol] -> ADP [cytosol] + Cob(I)alamin [cytosol] + H+ [cytosol] + phosphate [cytosol] | several | 3.6.3.33 | (HMPREF1630_RS07060 or HMPREF1630_RS05620) and unknown genes and HMPREF1630_RS00715 | -
CBL2abc: Cob(II)alamin transport via ABC system | ATP [cytosol] + Cob(II)alamin [extracellular space] + H2O [cytosol] -> ADP [cytosol] + Cob(II)alamin [cytosol] + H+ [cytosol] + phosphate [cytosol] | several | - | HMPREF1630_RS00715 and unknown gene and (HMPREF1630_RS05620 or HMPREF1630_RS07060) | -
CD2abc1: cadmium transport out via ABC system | ATP [cytosol] + Cadmium [cytosol] + H2O [cytosol] -> ADP [cytosol] + Cadmium [extracellular space] + H+ [cytosol] + phosphate [cytosol] | several | 3.6.3.3, 3.6.3.46 | HMPREF1630_RS01885 or HMPREF1630_RS04735 | -
CELBpts: cellobiose transport via PEPPyr PTS | cellobiose [extracellular space] + Phosphoenolpyruvate [cytosol] -> 6-Phospho-beta-D-glucosyl-(1,4)-D-glucose [cytosol] + Pyruvate [cytosol] | several | - | ((HMPREF1630_RS01530 or HMPREF1630_RS01590) and (HMPREF1630_RS01515 or HMPREF1630_RS01585)) or (HMPREF1630_RS01575 or HMPREF1630_RS01525) | -
CGLYabc: L-cysteinylglycine transport via ABC system | ATP [cytosol] + L-cysteinylglycine [extracellular space] + H2O [cytosol] -> ADP [cytosol] + L-cysteinylglycine [cytosol] + H+ [cytosol] + phosphate [cytosol] | several | - | HMPREF1630_RS03790 or HMPREF1630_RS03795 or (HMPREF1630_RS03810 or HMPREF1630_RS03815 or HMPREF1630_RS06305 or HMPREF1630_RS06190) | -
CO2t: CO2 Transporter via Diffusion | CO2 [extracellular space] <-> CO2 [cytosol] | several | - | - | -
COBALTt5: cobalt transport in/out via permease (no H+) | Co2+ [cytosol] <-> Co2+ [extracellular space] | several | - | HMPREF1630_RS00610 | -
CRO4t3: chromate transport out via proton antiport | chromate [cytosol] + H+ [extracellular space] <-> chromate [extracellular space] + H+ [cytosol] | several | - | HMPREF1630_RS08000 or HMPREF1630_RS05820 or HMPREF1630_RS00005 | -
DAPabc: M-diaminopimelic acid ABC transport | meso-2,6-Diaminoheptanedioate [extracellular space] + ATP [cytosol] + H2O [cytosol] -> meso-2,6-Diaminoheptanedioate [cytosol] + ADP [cytosol] + H+ [cytosol] + phosphate [cytosol] | several | - | - | -
DDGLCNt2r: 2-dehydro-3-deoxy-D-gluconate transport via proton symport, reversible | 2-Dehydro-3-deoxy-D-gluconate [extracellular space] + H+ [extracellular space] <-> 2-Dehydro-3-deoxy-D-gluconate [cytosol] + H+ [cytosol] | several | - | HMPREF1630_RS01720 | -
DRIBabc: Deoxyribose transport via ABC system | ATP [cytosol] + 2-deoxy-D-ribose [extracellular space] + H2O [cytosol] -> ADP [cytosol] + 2-deoxy-D-ribose [cytosol] + H+ [cytosol] + phosphate [cytosol] | several | - | unknown gene and HMPREF1630_RS00900 and unknown gene and (HMPREF1630_RS00905 or HMPREF1630_RS06010) | -
ETOHt2r: ethanol reversible transport via proton symport | Ethanol [extracellular space] + H+ [extracellular space] <-> Ethanol [cytosol] + H+ [cytosol] | several | - | - | -
FE2abc: iron (II) transport via ABC system | ATP [cytosol] + Fe2+ [extracellular space] + H2O [cytosol] -> ADP [cytosol] + Fe2+ [cytosol] + H+ [cytosol] + phosphate [cytosol] | several | - | HMPREF1630_RS08125 | -
FE3abc: iron (III) transport via ABC system | ATP [cytosol] + Fe3+ [extracellular space] + H2O [cytosol] -> ADP [cytosol] + Fe3+ [cytosol] + H+ [cytosol] + phosphate [cytosol] | several | 3.6.3.30 | - | -
FEDCabc: iron (III) dicitrate transport via ABC system | ATP [cytosol] + 2 Citrate [extracellular space] + Fe3+ [extracellular space] + H2O [cytosol] -> ADP [cytosol] + 2 Citrate [cytosol] + Fe3+ [cytosol] + H+ [cytosol] + phosphate [cytosol] | several | - | HMPREF1630_RS00720 | -
FOLt: Folate Transport via Proton Symport | Folate [extracellular space] + H+ [extracellular space] <-> Folate [cytosol] + H+ [cytosol] | several | - | - | -
FORt2r: formate transport in via proton symport | Formate [extracellular space] + H+ [extracellular space] <-> Formate [cytosol] + H+ [cytosol] | several | - | HMPREF1630_RS02750 | -
FRUpts: D-fructose transport via PEP:Pyr PTS | D-Fructose [extracellular space] + Phosphoenolpyruvate [cytosol] -> D-Fructose 1-phosphate [cytosol] + Pyruvate [cytosol] | several | - | HMPREF1630_RS02760 and HMPREF1630_RS08630 and unknown gene and HMPREF1630_RS02760 and HMPREF1630_RS02760 | -
GALTpts: Galactitol transport via PEP:Pyr PTS | galactitol [extracellular space] + Phosphoenolpyruvate [cytosol] -> Galactitol 1-phosphate [cytosol] + Pyruvate [cytosol] | several | - | HMPREF1630_RS08630 and HMPREF1630_RS00170 and HMPREF1630_RS00180 and unknown genes | -
GALabc: D-galactose transport via ABC system | ATP [cytosol] + D-Galactose [extracellular space] + H2O [cytosol] -> ADP [cytosol] + D-Galactose [cytosol] + H+ [cytosol] + phosphate [cytosol] | several | 3.6.3.17 | HMPREF1630_RS01335 and HMPREF1630_RS01340 and HMPREF1630_RS01345 | -
GAMpts: D-glucosamine transport via PEP:Pyr PTS | D-Glucosamine [extracellular space] + Phosphoenolpyruvate [cytosol] -> D-Glucosamine 6-phosphate [cytosol] + Pyruvate [cytosol] | several | - | HMPREF1630_RS08630 and unknown gene | -
GLCabc: D-glucose transport via ABC system | ATP [cytosol] + D-glucose [extracellular space] + H2O [cytosol] -> ADP [cytosol] + D-glucose [cytosol] + H+ [cytosol] + phosphate [cytosol] | several | 3.6.3.17 | (HMPREF1630_RS00590 and HMPREF1630_RS00595 and unknown gene) or HMPREF1630_RS00575 | -
GLCpts: D-glucose transport via PEP:Pyr PTS | D-glucose [extracellular space] + Phosphoenolpyruvate [cytosol] -> D-Glucose 6-phosphate [cytosol] + Pyruvate [cytosol] | several | - | unknown genes and HMPREF1630_RS08630) or (HMPREF1630_RS00520 and HMPREF1630_RS00520) | -
GLUabc: L-glutamate transport via ABC system | ATP [cytosol] + L-glutamate [extracellular space] + H2O [cytosol] -> ADP [cytosol] + L-glutamate [cytosol] + H+ [cytosol] + phosphate [cytosol] | several | 3.6.3.21 | unknown genes and HMPREF1630_RS05350 | -
GLUt2r: L-glutamate transport via proton symport, reversible | L-glutamate [extracellular space] + H+ [extracellular space] <-> L-glutamate [cytosol] + H+ [cytosol] | several | - | HMPREF1630_RS01430 | -
GLYASNabc: Glycyl-L-asparagine transport via ABC system | ATP [cytosol] + Glycyl-L-asparagine [extracellular space] + H2O [cytosol] -> ADP [cytosol] + Glycyl-L-asparagine [cytosol] + H+ [cytosol] + phosphate [cytosol] | several | - | HMPREF1630_RS03790 or HMPREF1630_RS03795 or (HMPREF1630_RS03810 or HMPREF1630_RS06305 or HMPREF1630_RS03815 or HMPREF1630_RS06190) | -
GLYASPabc: Glycyl-L-aspartate transport via ABC system | ATP [cytosol] + Glycyl-L-aspartate [extracellular space] + H2O [cytosol] -> ADP [cytosol] + Glycyl-L-aspartate [cytosol] + H+ [cytosol] + phosphate [cytosol] | several | - | HMPREF1630_RS03790 or HMPREF1630_RS03795 or (HMPREF1630_RS03810 or HMPREF1630_RS06305 or HMPREF1630_RS03815 or HMPREF1630_RS06190) | -
GLYC3Pabc: sn-Glycerol 3-phosphate transport via ABC system | ATP [cytosol] + Glycerol 3-phosphate [extracellular space] + H2O [cytosol] -> ADP [cytosol] + Glycerol 3-phosphate [cytosol] + H+ [cytosol] + phosphate [cytosol] | several | 3.6.3.20 | HMPREF1630_RS05510 | -
GLYCYSabc: Gly-Cys ABC transporter | ATP [cytosol] + Gly-Cys [extracellular space] + H2O [cytosol] -> ADP [cytosol] + Gly-Cys [cytosol] + H+ [cytosol] + phosphate [cytosol] | several | - | HMPREF1630_RS03790 or HMPREF1630_RS03795 or (HMPREF1630_RS03810 or HMPREF1630_RS06305 or HMPREF1630_RS03815 or HMPREF1630_RS06190) | -
GLYCt: Glycerol Transport via Channel | Glycerol [cytosol] <-> Glycerol [extracellular space] | several | - | HMPREF1630_RS03835 | -
GLYGLNabc: Glycyl-L-glutamine transport via ABC system | ATP [cytosol] + Glycyl-L-glutamine [extracellular space] + H2O [cytosol] -> ADP [cytosol] + Glycyl-L-glutamine [cytosol] + H+ [cytosol] + phosphate [cytosol] | several | - | HMPREF1630_RS03790 or HMPREF1630_RS03795 or (HMPREF1630_RS03810 or HMPREF1630_RS06190 or HMPREF1630_RS03815 or HMPREF1630_RS06305) | -
GLYGLUabc: Glycyl-L-glutamate transport via ABC system | ATP [cytosol] + Glycyl-L-glutamate [extracellular space] + H2O [cytosol] -> ADP [cytosol] + Glycyl-L-glutamate [cytosol] + H+ [cytosol] + phosphate [cytosol] | several | - | HMPREF1630_RS03790 or HMPREF1630_RS03795 or (HMPREF1630_RS03810 or HMPREF1630_RS06190 or HMPREF1630_RS03815 or HMPREF1630_RS06305) | -
GLYLEUPEPT1tc: Transport of Glycylleucine by the Apical Pept1 Amino Acid Transporters | Glycylleucine [extracellular space] + H+ [extracellular space] -> Glycylleucine [cytosol] + H+ [cytosol] | several | - | HMPREF1630_RS03790 or HMPREF1630_RS03795 or (HMPREF1630_RS03810 or HMPREF1630_RS06305 or HMPREF1630_RS03815 or HMPREF1630_RS06190) | -
GLYMETabc: Glycyl-L-methionine transport via ABC system | ATP [cytosol] + Glycyl-L-methionine [extracellular space] + H2O [cytosol] -> ADP [cytosol] + Glycyl-L-methionine [cytosol] + H+ [cytosol] + phosphate [cytosol] | several | - | HMPREF1630_RS03790 or HMPREF1630_RS03795 or (HMPREF1630_RS03810 or HMPREF1630_RS03815 or HMPREF1630_RS06305 or HMPREF1630_RS06190) | -
GLYPHEabc: Glycyl-L-phenylalanine transport via ABC system | ATP [cytosol] + Glycylphenylalanine [extracellular space] + H2O [cytosol] -> ADP [cytosol] + Glycylphenylalanine [cytosol] + H+ [cytosol] + phosphate [cytosol] | several | - | HMPREF1630_RS03790 or HMPREF1630_RS03795 or (HMPREF1630_RS03810 or HMPREF1630_RS06190 or HMPREF1630_RS03815 or HMPREF1630_RS06305) | -
GLYPROabc: Glycyl-L-proline transport via ABC system | ATP [cytosol] + Glycylproline [extracellular space] + H2O [cytosol] -> ADP [cytosol] + Glycylproline [cytosol] + H+ [cytosol] + phosphate [cytosol] | several | - | HMPREF1630_RS03790 or HMPREF1630_RS03795 or (HMPREF1630_RS03810 or HMPREF1630_RS03815 or HMPREF1630_RS06305 or HMPREF1630_RS06190) | -
GLYTYRabc: Glycyl-L-tyrosine transport via ABC system | ATP [cytosol] + Glycyl-L-tyrosine [extracellular space] + H2O [cytosol] -> ADP [cytosol] + Glycyl-L-tyrosine [cytosol] + H+ [cytosol] + phosphate [cytosol] | several | - | HMPREF1630_RS03790 or HMPREF1630_RS03795 or (HMPREF1630_RS03810 or HMPREF1630_RS03815 or HMPREF1630_RS06305 or HMPREF1630_RS06190) | -
GLYt4r: glycine reversible transport via sodium symport | Glycine [extracellular space] + Sodium [extracellular space] <-> Glycine [cytosol] + Sodium [cytosol] | several | - | HMPREF1630_RS06270 | -
H2Ot: H2O Transport via Diffusion | H2O [extracellular space] <-> H2O [cytosol] | several | - | - | -
HEMEti: Heme transport via ABC system | ATP [cytosol] + H2O [cytosol] + Protoheme [extracellular space] -> ADP [cytosol] + H+ [cytosol] + Protoheme [cytosol] + phosphate [cytosol] | several | 3.6.3.41 | - | -
HG2abc: Mercury (Hg+2) ABC transporter | ATP [cytosol] + H2O [cytosol] + Hg2+ [cytosol] -> ADP [cytosol] + H+ [cytosol] + Hg2+ [extracellular space] + phosphate [cytosol] | several | - | HMPREF1630_RS01885 or HMPREF1630_RS04735 | -
HISt2r: L-histidine reversible transport via proton symport | H+ [extracellular space] + L-histidine [extracellular space] <-> H+ [cytosol] + L-histidine [cytosol] | several | - | - | -
HYXNt: Hypoxanthine Transport | Hypoxanthine [extracellular space] <-> Hypoxanthine [cytosol] | several | - | HMPREF1630_RS02700 | -
ILEabc: L-isoleucine transport via ABC system | ATP [cytosol] + H2O [cytosol] + L-isoleucine [extracellular space] -> ADP [cytosol] + H+ [cytosol] + L-isoleucine [cytosol] + phosphate [cytosol] | several | - | HMPREF1630_RS05100 or HMPREF1630_RS05120 or (HMPREF1630_RS06005 or HMPREF1630_RS05110) or HMPREF1630_RS05105 or HMPREF1630_RS05115 | -
ILEt2r: L-isoleucine reversible transport via proton symport | H+ [extracellular space] + L-isoleucine [extracellular space] <-> H+ [cytosol] + L-isoleucine [cytosol] | several | - | HMPREF1630_RS05075 or HMPREF1630_RS05545 | -
LACpts: Lactose transport via PEP:Pyr PTS | Lactose [extracellular space] + Phosphoenolpyruvate [cytosol] -> Lactose 6-phosphate [cytosol] + Pyruvate [cytosol] | several | 2.8.3.1 | HMPREF1630_RS01375 or (HMPREF1630_RS01370 or HMPREF1630_RS01600) or HMPREF1630_RS01375 | -
LEUabc: L-leucine transport via ABC system | ATP [cytosol] + H2O [cytosol] + L-leucine [extracellular space] -> ADP [cytosol] + H+ [cytosol] + L-leucine [cytosol] + phosphate [cytosol] | several | - | HMPREF1630_RS05100 or HMPREF1630_RS05120 or (HMPREF1630_RS06005 or HMPREF1630_RS05110) or HMPREF1630_RS05105 or HMPREF1630_RS05115 | -
LEUt2r: L-leucine reversible transport via proton symport | H+ [extracellular space] + L-leucine [extracellular space] <-> H+ [cytosol] + L-leucine [cytosol] | several | - | HMPREF1630_RS05075 or HMPREF1630_RS05545 | -
LYSt2r: L-lysine reversible transport via proton symport | H+ [extracellular space] + L-lysine [extracellular space] <-> H+ [cytosol] + L-lysine [cytosol] | several | - | - | -
L_LACt2r: L-Lactate Reversible Transport via Proton Symport | H+ [extracellular space] + L-lactate [extracellular space] <-> H+ [cytosol] + L-lactate [cytosol] | several | - | - | -
MALTHXabc: maltohexaose transport via ABC system | ATP [cytosol] + H2O [cytosol] + Maltohexaose [extracellular space] -> ADP [cytosol] + H+ [cytosol] + Maltohexaose [cytosol] + phosphate [cytosol] | several | - | HMPREF1630_RS06135 or HMPREF1630_RS06130 or HMPREF1630_RS06125 or HMPREF1630_RS06145 | -
MALTTRabc: Maltotriose transport via ABC system | ATP [cytosol] + H2O [cytosol] + maltotriose [extracellular space] -> ADP [cytosol] + H+ [cytosol] + maltotriose [cytosol] + phosphate [cytosol] | several | 3.6.3 | HMPREF1630_RS06125 and HMPREF1630_RS06145 and HMPREF1630_RS06130 and HMPREF1630_RS06135 | -
MALTabc: maltose transport via ABC system | ATP [cytosol] + H2O [cytosol] + Maltose [extracellular space] -> ADP [cytosol] + H+ [cytosol] + Maltose [cytosol] + phosphate [cytosol] | several | 3.6.3.19 | HMPREF1630_RS06125 or (HMPREF1630_RS00595 and unknown gene and HMPREF1630_RS00590) or HMPREF1630_RS00575 or (HMPREF1630_RS06145 and HMPREF1630_RS06130 and HMPREF1630_RS06135) | -
MALTpts: maltose transport via PEP:Pyr PTS | Maltose [extracellular space] + Phosphoenolpyruvate [cytosol] -> Maltose 6-phosphate [cytosol] + Pyruvate [cytosol] | several | - | unknown gene and HMPREF1630_RS08630 and HMPREF1630_RS00520 and HMPREF1630_RS00520 | -
MANabc: mannose transport via ABC transporter | ATP [cytosol] + H2O [cytosol] + D-Mannose [extracellular space] -> ADP [cytosol] + H+ [cytosol] + D-Mannose [cytosol] + phosphate [cytosol] | several | - | - | -
MANpts: D-mannose transport via PEP:Pyr PTS | D-Mannose [extracellular space] + Phosphoenolpyruvate [cytosol] -> D-Mannose 6-phosphate [cytosol] + Pyruvate [cytosol] | several | - | (HMPREF1630_RS05855 or HMPREF1630_RS02455 or HMPREF1630_RS01230) or ((HMPREF1630_RS02465 or HMPREF1630_RS05865 or HMPREF1630_RS01220) and HMPREF1630_RS08630 and (HMPREF1630_RS01220 or HMPREF1630_RS02470 or HMPREF1630_RS05865) and unknown gene and (HMPREF1630_RS05860 or HMPREF1630_RS02460 or HMPREF1630_RS01225 or HMPREF1630_RS01470)) | -
METALAabc: L-methionyl-L-alanine transport via ABC system | ATP [cytosol] + H2O [cytosol] + L-methionyl-L-alanine [extracellular space] -> ADP [cytosol] + H+ [cytosol] + L-methionyl-L-alanine [cytosol] + phosphate [cytosol] | several | - | HMPREF1630_RS03790 or HMPREF1630_RS03795 or (HMPREF1630_RS06190 or HMPREF1630_RS06305 or HMPREF1630_RS03815 or HMPREF1630_RS03810) | -
METDabc: D-methionine transport via ABC system | ATP [cytosol] + H2O [cytosol] + D-Methionine [extracellular space] -> ADP [cytosol] + H+ [cytosol] + D-Methionine [cytosol] + phosphate [cytosol] | several | - | HMPREF1630_RS04215 and (HMPREF1630_RS04220 or HMPREF1630_RS04225) and unknown gene | -
METSOX1abc: L-methionine S-oxide transport via ABC system | ATP [cytosol] + H2O [cytosol] + L-Methionine Sulfoxide [extracellular space] -> ADP [cytosol] + H+ [cytosol] + L-Methionine Sulfoxide [cytosol] + phosphate [cytosol] | several | - | unknown gene and (HMPREF1630_RS04220 or HMPREF1630_RS04225) and HMPREF1630_RS04215 | -
METSOX2abc: L-methionine R-oxide transport via ABC system | ATP [cytosol] + H2O [cytosol] + L-methionine-R-sulfoxide [extracellular space] -> ADP [cytosol] + H+ [cytosol] + L-methionine-R-sulfoxide [cytosol] + phosphate [cytosol] | several | - | HMPREF1630_RS04215 and (HMPREF1630_RS04220 or HMPREF1630_RS04225) and unknown gene | -
METabc: L-methionine transport via ABC system | ATP [cytosol] + H2O [cytosol] + L-methionine [extracellular space] -> ADP [cytosol] + H+ [cytosol] + L-methionine [cytosol] + phosphate [cytosol] | several | - | HMPREF1630_RS04215 and (HMPREF1630_RS04225 or HMPREF1630_RS04220) and unknown gene | -
MK7te: Menaquinone secretion (menaquinone 7) | Menaquinone 7 [extracellular space] -> Menaquinone 7 [cytosol] | several | - | - | -
MNLpts: mannitol transport via PEP:Pyr PTS | D-Mannitol [extracellular space] + Phosphoenolpyruvate [cytosol] -> D-Mannitol 1-phosphate [cytosol] + Pyruvate [cytosol] | several | - | unknown genes and HMPREF1630_RS08630 and unknown gene | -
MNabc: manganese transport via ABC system | ATP [cytosol] + H2O [cytosol] + Mn2+ [extracellular space] -> ADP [cytosol] + H+ [cytosol] + Mn2+ [cytosol] + phosphate [cytosol] | several | 3.6.3.35 | HMPREF1630_RS05280 and HMPREF1630_RS05275 and HMPREF1630_RS05285 and HMPREF1630_RS05290 | -
NACt2r: Nicotinic acid transport by proton symport reversible | H+ [cytosol] + Nicotinate [cytosol] <-> H+ [extracellular space] + Nicotinate [extracellular space] | several | - | - | -
NAt3_1: Sodium Proton Antiporter (H:Na Is 1:1) | H+ [extracellular space] + Sodium [cytosol] <-> H+ [cytosol] + Sodium [extracellular space] | several | - | HMPREF1630_RS00615 or (HMPREF1630_RS00615 and unknown gene) | -
NH4tb: Transport of Ammonium ion | Ammonium [extracellular space] <-> Ammonium [cytosol] | several | 3.2.1.18 | - | -
O2t5i: O2 transport in via diffusion | O2 [extracellular space] -> O2 [cytosol] | several | - | - | -
OCDCAt2: Octadecanoate transport via proton symport | H+ [extracellular space] + octadecanoate (n-C18:0) [extracellular space] -> H+ [cytosol] + octadecanoate (n-C18:0) [cytosol] | several | - | - | -
PBt: Lead (Pb+2) ABC transporter | ATP [cytosol] + H2O [cytosol] + Lead [cytosol] -> ADP [cytosol] + H+ [cytosol] + Lead [extracellular space] + phosphate [cytosol] | several | - | HMPREF1630_RS04735 or HMPREF1630_RS01885 | -
PHEt2r: L-phenylalanine reversible transport via proton symport | H+ [extracellular space] + L-phenylalanine [extracellular space] <-> H+ [cytosol] + L-phenylalanine [cytosol] | several | - | - | -
PIabc: phosphate transport via ABC system | ATP [cytosol] + H2O [cytosol] + phosphate [extracellular space] -> ADP [cytosol] + H+ [cytosol] + 2 phosphate [cytosol] | several | 3.6.3.27 | HMPREF1630_RS05660 and HMPREF1630_RS05645 and HMPREF1630_RS05655 and HMPREF1630_RS05650 | -
PIt7ir | 3 Sodium [extracellular space] + phosphate [extracellular space] -> 3 Sodium [cytosol] + phosphate [cytosol] | several | - | HMPREF1630_RS00820 | -
PNTOabc: Pantothenate transport via ECF transporter | ATP [cytosol] + H2O [cytosol] + (R)-Pantothenate [extracellular space] -> ADP [cytosol] + H+ [cytosol] + phosphate [cytosol] + (R)-Pantothenate [cytosol] | several | - | - | -
PROt2r: L-Proline Reversible Transport via Proton Symport | H+ [extracellular space] + L-proline [extracellular space] <-> H+ [cytosol] + L-proline [cytosol] | several | - | - | -
PTRCabc: Putrescine-ABC transport | ATP [cytosol] + H2O [cytosol] + Putrescine [extracellular space] -> ADP [cytosol] + H+ [cytosol] + phosphate [cytosol] + Putrescine [cytosol] | several | 3.6.3.31 | HMPREF1630_RS05435 and HMPREF1630_RS05430 and unknown genes and HMPREF1630_RS05440 and HMPREF1630_RS05425 and unknown gene | -
RIBFLVt2r: riboflavin transport in via proton symport reversible | H+ [extracellular space] + Riboflavin [extracellular space] <-> H+ [cytosol] + Riboflavin [cytosol] | several | - | HMPREF1630_RS01115 | -
SALCpts: salicin transport via PEP:Pyr PTS | Phosphoenolpyruvate [cytosol] + Salicin [extracellular space] -> Pyruvate [cytosol] + Salicin 6-phosphate [cytosol] | several | - | HMPREF1630_RS01505 and HMPREF1630_RS01505 and HMPREF1630_RS08630 and unknown gene and HMPREF1630_RS01505 | -
SBTpts: D sorbitol transport via PEPPyr PTS | Phosphoenolpyruvate [cytosol] + D-glucitol [extracellular space] -> Pyruvate [cytosol] + D-Sorbitol 6-phosphate [cytosol] | several | - | unknown genes and HMPREF1630_RS08630 | -
SHEMEabc: Siroheme transport via ABC system | ATP [cytosol] + H2O [cytosol] + Siroheme [extracellular space] -> ADP [cytosol] + H+ [cytosol] + phosphate [cytosol] + Siroheme [cytosol] | several | - | - | -
SO4t2: sulfate transport in via proton symport | H+ [extracellular space] + sulfate [extracellular space] <-> H+ [cytosol] + sulfate [cytosol] | several | - | - | -
SPMDabc: spermidine transport via ABC system | ATP [cytosol] + H2O [cytosol] + Spermidine [extracellular space] -> ADP [cytosol] + H+ [cytosol] + phosphate [cytosol] + Spermidine [cytosol] | several | 3.6.3.31 | unknown gene and HMPREF1630_RS05435 and HMPREF1630_RS05430 and unknown genes and HMPREF1630_RS05425 and HMPREF1630_RS05440 | -
SUCCt2r: succinate transport via proton symport | H+ [extracellular space] + Succinate [extracellular space] <-> H+ [cytosol] + Succinate [cytosol] | several | - | - | -
SUCpts: sucrose transport via PEP:Pyr PTS | Phosphoenolpyruvate [cytosol] + Sucrose [extracellular space] -> Pyruvate [cytosol] + Sucrose 6-phosphate [cytosol] | several | 2.7.1.69 | unknown gene and HMPREF1630_RS08630 and unknown genes | -
TAURabc: taurine transport via ABC system | ATP [cytosol] + H2O [cytosol] + Taurine [extracellular space] -> ADP [cytosol] + H+ [cytosol] + phosphate [cytosol] + Taurine [cytosol] | several | 3.6.3.36 | HMPREF1630_RS00035 | -
THMt3: Thiamine Transport in via Proton Antiport | H+ [cytosol] + Thiamin [extracellular space] <-> H+ [extracellular space] + Thiamin [cytosol] | several | - | - | -
THRt2r: L-threonine reversible transport via proton symport | H+ [extracellular space] + L-threonine [extracellular space] <-> H+ [cytosol] + L-threonine [cytosol] | several | - | - | -
TREpts: trehalose transport via PEP:Pyr PTS | Phosphoenolpyruvate [cytosol] + Trehalose [extracellular space] -> Pyruvate [cytosol] + alpha,alpha-Trehalose 6-phosphate [cytosol] | several | 2.7.1.69 | unknown genes and HMPREF1630_RS08630 | -
TRPt2r: L-tryptophan reversible transport via proton symport | H+ [extracellular space] + L-tryptophan [extracellular space] <-> H+ [cytosol] + L-tryptophan [cytosol] | several | - | HMPREF1630_RS02705 | -
TYRt2r: L-tyrosine reversible transport via proton symport | H+ [extracellular space] + L-tyrosine [extracellular space] <-> H+ [cytosol] + L-tyrosine [cytosol] | several | - | - | -
URAt2: uracil transport in via proton symport | H+ [extracellular space] + uracil [extracellular space] -> H+ [cytosol] + uracil [cytosol] | several | - | HMPREF1630_RS00445 | -
UREAt: Urea Transport via Facilitate Diffusion | Urea [extracellular space] <-> Urea [cytosol] | several | - | - | -
VALabc: L-valine transport via ABC system | ATP [cytosol] + H2O [cytosol] + L-valine [extracellular space] -> ADP [cytosol] + H+ [cytosol] + phosphate [cytosol] + L-valine [cytosol] | several | - | HMPREF1630_RS05100 or HMPREF1630_RS05120 or (HMPREF1630_RS06005 or HMPREF1630_RS05110) or HMPREF1630_RS05105 or HMPREF1630_RS05115 | -
VALt2r: L-valine reversible transport via proton symport | H+ [extracellular space] + L-valine [extracellular space] <-> H+ [cytosol] + L-valine [cytosol] | several | - | HMPREF1630_RS05075 or HMPREF1630_RS05545 | -
XANt2: xanthine transport in via proton symport | H+ [extracellular space] + Xanthine [extracellular space] -> H+ [cytosol] + Xanthine [cytosol] | several | - | HMPREF1630_RS05640 | -
ZNabc: zinc transport via ABC system | ATP [cytosol] + H2O [cytosol] + Zinc [extracellular space] -> ADP [cytosol] + H+ [cytosol] + phosphate [cytosol] + Zinc [cytosol] | several | 3.6.3.5 | (HMPREF1630_RS05625 or HMPREF1630_RS01285 or HMPREF1630_RS01860) and (HMPREF1630_RS07570 or HMPREF1630_RS01290 or HMPREF1630_RS01865) and (HMPREF1630_RS01855 or HMPREF1630_RS07560) | -
r1144: Major Facilitator (Mfs) Tcdb:2.A.18.6.3 | L-glutamate [extracellular space] + Sodium [extracellular space] -> L-glutamate [cytosol] + Sodium [cytosol] | several | - | HMPREF1630_RS01430 or HMPREF1630_RS05790 | -
r2137: Major Facilitator(MFS) TCDB:2.A.1.14.6 | Chloride [extracellular space] <-> Chloride [cytosol] | several | - | HMPREF1630_RS07930 | -
Cuabc: Copper transport via ABC system | ATP [cytosol] + Cu2+ [extracellular space] + H2O [cytosol] -> ADP [cytosol] + Cu2+ [cytosol] + H+ [cytosol] + phosphate [cytosol] | several | 3.6.3.4 | HMPREF1630_RS01885 or HMPREF1630_RS04735 | -
Cut1: Copper export via ATPase | ATP [cytosol] + Cu2+ [cytosol] + H2O [cytosol] -> ADP [cytosol] + Cu2+ [extracellular space] + H+ [cytosol] + phosphate [cytosol] | several | 3.6.3, 3.6.3.4 | HMPREF1630_RS01885 or HMPREF1630_RS04735 | -
Kt1r: potassium transport via uniport reversible (facilitated diffusion) | potassium [extracellular space] <-> potassium [cytosol] | several | - | - | -
Kt3: potassium proton antiporter irreversible | H+ [extracellular space] + potassium [cytosol] -> H+ [cytosol] + potassium [extracellular space] | several | - | (HMPREF1630_RS05455 or HMPREF1630_RS06320) or (HMPREF1630_RS05450 or HMPREF1630_RS06315) | -
MG2abc: magnesium transport via ABC system | ATP [cytosol] + H2O [cytosol] + magnesium [extracellular space] -> ADP [cytosol] + H+ [cytosol] + magnesium [cytosol] + phosphate [cytosol] | several | 3.6.3.2 | - | -
MGt5: magnesium transport in/out via permease (no H+) | magnesium [cytosol] <-> magnesium [extracellular space] | several | - | HMPREF1630_RS00610 | -
RIBABCte: D-ribose transport out via ABC system | ATP [cytosol] + H2O [cytosol] + D-ribose [cytosol] -> ADP [cytosol] + H+ [cytosol] + phosphate [cytosol] + D-ribose [extracellular space] | several | - | HMPREF1630_RS00900 and unknown genes and (HMPREF1630_RS00905 or HMPREF1630_RS06010) | -
RIBabc: D-ribose transport via ABC system | ATP [cytosol] + H2O [cytosol] + D-ribose [extracellular space] -> ADP [cytosol] + H+ [cytosol] + phosphate [cytosol] + D-ribose [cytosol] | several | 3.6.3.17 | (HMPREF1630_RS00905 or HMPREF1630_RS06010) and unknown gene and HMPREF1630_RS00900 and unknown gene | -

Genes: HMPREF1630_RS08630, HMPREF1630_RS00715, HMPREF1630_RS05620, HMPREF1630_RS07060, HMPREF1630_RS03790, HMPREF1630_RS03795, HMPREF1630_RS03810, HMPREF1630_RS03815, HMPREF1630_RS06305, HMPREF1630_RS06190, HMPREF1630_RS04165, HMPREF1630_RS01505, HMPREF1630_RS00590, HMPREF1630_RS00595, HMPREF1630_RS00575, HMPREF1630_RS05350, HMPREF1630_RS01680, HMPREF1630_RS01675, HMPREF1630_RS01885, HMPREF1630_RS04735, HMPREF1630_RS01530, HMPREF1630_RS01590, HMPREF1630_RS01515, HMPREF1630_RS01585, HMPREF1630_RS01575, HMPREF1630_RS01525, HMPREF1630_RS00610, HMPREF1630_RS08000, HMPREF1630_RS05820, HMPREF1630_RS00005, HMPREF1630_RS01720, HMPREF1630_RS00900, HMPREF1630_RS00905, HMPREF1630_RS06010, HMPREF1630_RS08125, HMPREF1630_RS00720, HMPREF1630_RS02750, HMPREF1630_RS02760, HMPREF1630_RS00170, HMPREF1630_RS00180, HMPREF1630_RS01335, HMPREF1630_RS01340, HMPREF1630_RS01345, HMPREF1630_RS00520, HMPREF1630_RS01430, HMPREF1630_RS05510, HMPREF1630_RS03835, HMPREF1630_RS06270, HMPREF1630_RS02700, HMPREF1630_RS05100, HMPREF1630_RS05120, HMPREF1630_RS06005, HMPREF1630_RS05110, HMPREF1630_RS05105, HMPREF1630_RS05115, HMPREF1630_RS05075, HMPREF1630_RS05545, HMPREF1630_RS05455, HMPREF1630_RS06320, HMPREF1630_RS05450, HMPREF1630_RS06315, HMPREF1630_RS01375, HMPREF1630_RS01370, HMPREF1630_RS01600, HMPREF1630_RS06135, HMPREF1630_RS06130, HMPREF1630_RS06125, HMPREF1630_RS06145, HMPREF1630_RS05855, HMPREF1630_RS02455, HMPREF1630_RS01230, HMPREF1630_RS02465, HMPREF1630_RS05865, HMPREF1630_RS01220, HMPREF1630_RS02470, HMPREF1630_RS05860, HMPREF1630_RS02460, HMPREF1630_RS01225, HMPREF1630_RS01470, HMPREF1630_RS04215, HMPREF1630_RS04220, HMPREF1630_RS04225, HMPREF1630_RS05280, HMPREF1630_RS05275, HMPREF1630_RS05285, HMPREF1630_RS05290, HMPREF1630_RS00615, HMPREF1630_RS05660, HMPREF1630_RS05645, HMPREF1630_RS05655, HMPREF1630_RS05650, HMPREF1630_RS00820, HMPREF1630_RS05435, HMPREF1630_RS05430, HMPREF1630_RS05440, HMPREF1630_RS05425, HMPREF1630_RS01115, HMPREF1630_RS00035, HMPREF1630_RS02705, HMPREF1630_RS00445, HMPREF1630_RS05640, HMPREF1630_RS05625, HMPREF1630_RS01285, HMPREF1630_RS01860, HMPREF1630_RS07570, HMPREF1630_RS01290, HMPREF1630_RS01865, HMPREF1630_RS01855, HMPREF1630_RS07560, HMPREF1630_RS05790, HMPREF1630_RS07930